Transport, Inner Membrane in an organism or community that the file does not name (part 1 of 3)
Subsystem of P3_E10 (Mvgnu/glyclact), a genome-scale metabolic model of an organism or community that the file does not name. It holds 390 reactions and 327 genes.
The model file names no subsystems; reactions are grouped by the subsystem or pathway that their identifiers have in BiGG, VMH, KEGG or MetaCyc, so a group may be only a fragment of its pathway.

1. 1,2 diacylglycerol transport via flipping (periplasm to cytoplasm, n-C14:0) (12DGR140tipp)
   1,2-Diacyl-sn-glycerol (ditetradecanoyl, n-C14:0) [periplasm] → 1,2-Diacyl-sn-glycerol (ditetradecanoyl, n-C14:0) [cytosol]

2. 1,2 diacylglycerol transport via flipping (periplasm to cytoplasm, n-C16:0) (12DGR160tipp)
   1,2-Diacyl-sn-glycerol (dihexadecanoyl, n-C16:0) [periplasm] → 1,2-Diacyl-sn-glycerol (dihexadecanoyl, n-C16:0) [cytosol]

3. 1,2 diacylglycerol transport via flipping (periplasm to cytoplasm, n-C18:0) (12DGR180tipp)
   1,2-Diacyl-sn-glycerol (dioctadecanoyl, n-C18:0) [periplasm] → 1,2-Diacyl-sn-glycerol (dioctadecanoyl, n-C18:0) [cytosol]

4. 1,2 diacylglycerol transport via flipping (periplasm to cytoplasm, n-C18:1) (12DGR181tipp)
   1,2-Diacyl-sn-glycerol (dioctadec-11-enoyl, n-C18:1) [periplasm] → 1,2-Diacyl-sn-glycerol (dioctadec-11-enoyl, n-C18:1) [cytosol]

5. (S)-Propane-1,2-diol facilitated transport (periplasm) (12PPDStpp)
   (S)-Propane-1,2-diol [periplasm] ⇌ (S)-Propane-1,2-diol [cytosol]

6. 1,4-alpha-D-glucan transport via ABC system (periplasm) (14GLUCANabcpp)
   1,4-alpha-D-glucan [periplasm] + ATP [cytosol] + H2O [cytosol] → 1,4-alpha-D-glucan [cytosol] + ADP [cytosol] + H+ [cytosol] + Phosphate [cytosol]
   Genes: CIOKGNMK_00648 and CIOKGNMK_00649 and CIOKGNMK_00650 and CIOKGNMK_00651

7. 2,3-diaminopropionate transport in via proton symport (23DAPPAt2pp)
   2,3-diaminopropionate [periplasm] + H+ [periplasm] → 2,3-diaminopropionate [cytosol] + H+ [cytosol]

8. 2 5 diketo D gluconate transport via proton symport  reversible  periplasm (25DKGLCNt2rpp)
   2,5-diketo-D-gluconate [periplasm] + H+ [periplasm] → 2,5-diketo-D-gluconate [cytosol] + H+ [cytosol]

9. 2-Acyl-sn-glycero-3-phosphatidate (n-C12:0) transporter via facilitated diffusion (periplasm) (2AGPA120tipp)
   2-dodecanoyl-sn-glycerol 3-phosphate [periplasm] → 2-dodecanoyl-sn-glycerol 3-phosphate [cytosol]
   Genes: CIOKGNMK_04158

10. 2-Acyl-sn-glycero-3-phosphatidate (n-C14:1) transporter via facilitated diffusion (periplasm) (2AGPA141tipp)
   2-tetradec-7-enoyl-sn-glycerol 3-phosphate [periplasm] → 2-tetradec-7-enoyl-sn-glycerol 3-phosphate [cytosol]
   Genes: CIOKGNMK_04158

11. 2-Acyl-sn-glycero-3-phosphatidate (n-C16:1) transporter via facilitated diffusion (periplasm) (2AGPA161tipp)
   2-hexadec-9-enoyl-sn-glycerol 3-phosphate [periplasm] → 2-hexadec-9-enoyl-sn-glycerol 3-phosphate [cytosol]
   Genes: CIOKGNMK_04158

12. 2-Acyl-sn-glycero-3-phosphoethanolamine (n-C12:0) transporter via facilitated diffusion (periplasm) (2AGPE120tipp)
   2-Acyl-sn-glycero-3-phosphoethanolamine (n-C12:0) [periplasm] → 2-Acyl-sn-glycero-3-phosphoethanolamine (n-C12:0) [cytosol]
   Genes: CIOKGNMK_04158

13. 2-Acyl-sn-glycero-3-phosphoethanolamine (n-C14:0) transporter via facilitated diffusion (periplasm) (2AGPE140tipp)
   2-Acyl-sn-glycero-3-phosphoethanolamine (n-C14:0) [periplasm] → 2-Acyl-sn-glycero-3-phosphoethanolamine (n-C14:0) [cytosol]
   Genes: CIOKGNMK_04158

14. 2-Acyl-sn-glycero-3-phosphoethanolamine (n-C14:1) transporter via facilitated diffusion (periplasm) (2AGPE141tipp)
   2-Acyl-sn-glycero-3-phosphoethanolamine (n-C14:1) [periplasm] → 2-Acyl-sn-glycero-3-phosphoethanolamine (n-C14:1) [cytosol]
   Genes: CIOKGNMK_04158

15. 2-Acyl-sn-glycero-3-phosphoethanolamine (n-C16:0) transporter via facilitated diffusion (periplasm) (2AGPE160tipp)
   2-Acyl-sn-glycero-3-phosphoethanolamine (n-C16:0) [periplasm] → 2-Acyl-sn-glycero-3-phosphoethanolamine (n-C16:0) [cytosol]
   Genes: CIOKGNMK_04158

16. 2-Acyl-sn-glycero-3-phosphoethanolamine (n-C16:1) transporter via facilitated diffusion (periplasm) (2AGPE161tipp)
   2-Acyl-sn-glycero-3-phosphoethanolamine (n-C16:1) [periplasm] → 2-Acyl-sn-glycero-3-phosphoethanolamine (n-C16:1) [cytosol]
   Genes: CIOKGNMK_04158

17. 2-Acyl-sn-glycero-3-phosphoethanolamine (n-C18:0) transporter via facilitated diffusion (periplasm) (2AGPE180tipp)
   2-Acyl-sn-glycero-3-phosphoethanolamine (n-C18:0) [periplasm] → 2-Acyl-sn-glycero-3-phosphoethanolamine (n-C18:0) [cytosol]
   Genes: CIOKGNMK_04158

18. 2-Acyl-sn-glycero-3-phosphoethanolamine (n-C18:1) transporter via facilitated diffusion (periplasm) (2AGPE181tipp)
   2-Acyl-sn-glycero-3-phosphoethanolamine (n-C18:1) [periplasm] → 2-Acyl-sn-glycero-3-phosphoethanolamine (n-C18:1) [cytosol]
   Genes: CIOKGNMK_04158

19. 2-Acyl-sn-glycero-3-phosphoglycerol (n-C12:0) transporter via facilitated diffusion (periplasm) (2AGPG120tipp)
   2-Acyl-sn-glycero-3-phosphoglycerol (n-C12:0) [periplasm] → 2-Acyl-sn-glycero-3-phosphoglycerol (n-C12:0) [cytosol]
   Genes: CIOKGNMK_04158

20. 2-Acyl-sn-glycero-3-phosphoglycerol (n-C14:0) transporter via facilitated diffusion (periplasm) (2AGPG140tipp)
   2-Acyl-sn-glycero-3-phosphoglycerol (n-C14:0) [periplasm] → 2-Acyl-sn-glycero-3-phosphoglycerol (n-C14:0) [cytosol]
   Genes: CIOKGNMK_04158

21. 2-Acyl-sn-glycero-3-phosphoglycerol (n-C14:1) transporter via facilitated diffusion (periplasm) (2AGPG141tipp)
   2-Acyl-sn-glycero-3-phosphoglycerol (n-C14:1) [periplasm] → 2-Acyl-sn-glycero-3-phosphoglycerol (n-C14:1) [cytosol]
   Genes: CIOKGNMK_04158

22. 2-Acyl-sn-glycero-3-phosphoglycerol (n-C16:0) transporter via facilitated diffusion (periplasm) (2AGPG160tipp)
   2-Acyl-sn-glycero-3-phosphoglycerol (n-C16:0) [periplasm] → 2-Acyl-sn-glycero-3-phosphoglycerol (n-C16:0) [cytosol]
   Genes: CIOKGNMK_04158

23. 2-Acyl-sn-glycero-3-phosphoglycerol (n-C16:1) transporter via facilitated diffusion (periplasm) (2AGPG161tipp)
   2-Acyl-sn-glycero-3-phosphoglycerol (n-C16:1) [periplasm] → 2-Acyl-sn-glycero-3-phosphoglycerol (n-C16:1) [cytosol]
   Genes: CIOKGNMK_04158

24. 2-Acyl-sn-glycero-3-phosphoglycerol (n-C18:0) transporter via facilitated diffusion (periplasm) (2AGPG180tipp)
   2-Acyl-sn-glycero-3-phosphoglycerol (n-C18:0) [periplasm] → 2-Acyl-sn-glycero-3-phosphoglycerol (n-C18:0) [cytosol]
   Genes: CIOKGNMK_04158

25. 2-Acyl-sn-glycero-3-phosphoglycerol (n-C18:1) transporter via facilitated diffusion (periplasm) (2AGPG181tipp)
   2-Acyl-sn-glycero-3-phosphoglycerol (n-C18:1) [periplasm] → 2-Acyl-sn-glycero-3-phosphoglycerol (n-C18:1) [cytosol]
   Genes: CIOKGNMK_04158

26. 2 ketogluconate transporter (2DHGLCNkt_tpp)
   2-Dehydro-D-gluconate [periplasm] + H+ [periplasm] → 2-Dehydro-D-gluconate [cytosol] + H+ [cytosol]
   Genes: CIOKGNMK_02452

27. 2-oxobutanoate transport out via proton symport (periplasm) (2OBUTt2ipp)
   2-Oxobutanoate [periplasm] + H+ [periplasm] → 2-Oxobutanoate [cytosol] + H+ [cytosol]

28. D Glycerate 2 phosphate phosphate antiporter periplasm (2PGt6pp)
   D-Glycerate 2-phosphate [periplasm] + Phosphate [cytosol] → D-Glycerate 2-phosphate [cytosol] + Phosphate [periplasm]

29. 3 Phospho D glycerate phosphate antiporter periplasm (3PGt6pp)
   3-Phospho-D-glycerate [periplasm] + Phosphate [cytosol] → 3-Phospho-D-glycerate [cytosol] + Phosphate [periplasm]

30. 3,4DHBZ1t LPAREN pp RPAREN (3_4DHBZ1t_pp)
   3,4-Dihydroxybenzoate [periplasm] + H+ [periplasm] → 3,4-Dihydroxybenzoate [cytosol] + H+ [cytosol]
   Genes: CIOKGNMK_00955

31. P-aminobenzoyl glutamate:H+ symporter (4ABZGLUtr)
   4-aminobenzoyl-glutamate [periplasm] + H+ [periplasm] → 4-aminobenzoyl-glutamate [cytosol] + H+ [cytosol]
   Genes: CIOKGNMK_02150

32. 4 hydroxyphenylacetate transport in via proton symport periplasm (4HOXPACt2pp)
   4-Hydroxyphenylacetate [periplasm] + H+ [periplasm] → 4-Hydroxyphenylacetate [cytosol] + H+ [cytosol]
   Genes: CIOKGNMK_04431

33. 4 hydroxyphenylacetate transport in via proton symport periplasm (4HOXPACt2pp_1)
   4 Hydroxyphenylacetic acid C8H8O3 [periplasm] + H+ [periplasm] → 4 Hydroxyphenylacetic acid C8H8O3 [cytosol] + H+ [cytosol]
   Genes: CIOKGNMK_04431

34. 4-hydroxy-L-threonine transport (4HTHRtrpp)
   4-Hydroxy-L-threonine [periplasm] + H+ [periplasm] → 4-Hydroxy-L-threonine [cytosol] + H+ [cytosol]

35. 4 Oxopentanoate transport via Na symport (4OXPTNtpp)
   4 Oxopentanoate [periplasm] + Sodium [periplasm] → 4 Oxopentanoate [cytosol] + Sodium [cytosol]
   Genes: CIOKGNMK_02169

36. 5-Dehydro-D-gluconate transport via proton symport, reversible (periplasm) (5DGLCNt2rpp)
   5-Dehydro-D-gluconate [periplasm] + H+ [periplasm] → 5-Dehydro-D-gluconate [cytosol] + H+ [cytosol]
   Genes: CIOKGNMK_04115

37. 5-Methylthio-D-ribose transport via proton symport (periplasm) (5MTRtpp)
   5-Methylthio-D-ribose [periplasm] + H+ [periplasm] → 5-Methylthio-D-ribose [cytosol] + H+ [cytosol]

38. 6 Hydroxy Nicotinic acid transport via proton symport  periplasm (6HNACt1pp)
   6-Hydroxynicotinate [periplasm] + H+ [periplasm] → 6-Hydroxynicotinate [cytosol] + H+ [cytosol]
   Genes: CIOKGNMK_00342

39. Acetoacetate transport via proton symport  (periplasm) (ACACt2pp)
   Acetoacetate [periplasm] + H+ [periplasm] → Acetoacetate [cytosol] + H+ [cytosol]

40. Acetaldehyde reversible transport (periplasm) (ACALDtpp)
   Acetaldehyde [periplasm] ⇌ Acetaldehyde [cytosol]
   Genes: none (spontaneous)

41. N-acetylneuraminate proton symport (periplasm) (ACNAMt2pp)
   N-Acetylneuraminate [periplasm] + H+ [periplasm] → N-Acetylneuraminate [cytosol] + H+ [cytosol]
   Genes: CIOKGNMK_02492

42. Citrate transport via sodium symport  periplasm (ACONCt4pp)
   Cis-Aconitate [periplasm] + Sodium [periplasm] → Cis-Aconitate [cytosol] + Sodium [cytosol]

43. O-Acetyl-L-serine export via facilitated transport (ACSERtpp)
   O-Acetyl-L-serine [cytosol] → O-Acetyl-L-serine [periplasm]
   Genes: CIOKGNMK_01901 or CIOKGNMK_02461 or CIOKGNMK_03804

44. Na+/Acetate symport (periplasm) (ACt4pp)
   Acetate [periplasm] + Sodium [periplasm] → Acetate [cytosol] + Sodium [cytosol]
   Genes: CIOKGNMK_02170

45. Acetate transport in via proton symport (ACt5pp)
   Acetate [periplasm] + 2 H+ [periplasm] → Acetate [cytosol] + 2 H+ [cytosol]
   Genes: CIOKGNMK_04334

46. Adenine transport via proton symport (reversible) (periplasm) (ADEt2rpp)
   Adenine [periplasm] + H+ [periplasm] → Adenine [cytosol] + H+ [cytosol]
   Genes: CIOKGNMK_02490 or CIOKGNMK_03208 or CIOKGNMK_03579

47. Adenosine transport in via proton symport (periplasm) (ADNt2pp)
   Adenosine [periplasm] + H+ [periplasm] → Adenosine [cytosol] + H+ [cytosol]
   Genes: CIOKGNMK_01921

48. AEP transport via ABC system periplasm (AEPabcpp)
   2-Aminoethylphosphonate [periplasm] + ATP [cytosol] + H2O [cytosol] → 2-Aminoethylphosphonate [cytosol] + ADP [cytosol] + H+ [cytosol] + Phosphate [cytosol]
   Genes: (CIOKGNMK_03218 and CIOKGNMK_03219) or (CIOKGNMK_00081 and CIOKGNMK_00082 and CIOKGNMK_05018) or (CIOKGNMK_00082 and CIOKGNMK_02214 and CIOKGNMK_04295)

49. 2-oxoglutarate reversible transport via symport (periplasm) (AKGt2rpp)
   2-Oxoglutarate [periplasm] + H+ [periplasm] → 2-Oxoglutarate [cytosol] + H+ [cytosol]
   Genes: CIOKGNMK_03351

50. D-alanyl-D-alanine (DalaDala) transport via ABC system (periplasm) (ALAALAabcpp)
   D-Alanyl-D-alanine [periplasm] + ATP [cytosol] + H2O [cytosol] → ADP [cytosol] + D-Alanyl-D-alanine [cytosol] + H+ [cytosol] + Phosphate [cytosol]
   Genes: (CIOKGNMK_00199 and CIOKGNMK_00200 and CIOKGNMK_00201 and CIOKGNMK_00202) or (CIOKGNMK_00199 and CIOKGNMK_00201 and CIOKGNMK_00202 and CIOKGNMK_00203) or (CIOKGNMK_02386 and CIOKGNMK_02387 and CIOKGNMK_02389 and CIOKGNMK_04525) or (CIOKGNMK_00199 and CIOKGNMK_00200 and CIOKGNMK_00201 and CIOKGNMK_00202 and CIOKGNMK_00203) or (CIOKGNMK_02366 and CIOKGNMK_02367 and CIOKGNMK_02368 and CIOKGNMK_02369 and CIOKGNMK_02370)

51. Allantoin transport in via proton symport (periplasm) (ALLTNt2rpp)
   Allantoin [periplasm] + H+ [periplasm] → Allantoin [cytosol] + H+ [cytosol]
   Genes: CIOKGNMK_02744

52. D-allose transport via ABC system (periplasm) (ALLabcpp)
   D-Allose [periplasm] + ATP [cytosol] + H2O [cytosol] → ADP [cytosol] + D-Allose [cytosol] + H+ [cytosol] + Phosphate [cytosol]
   Genes: CIOKGNMK_00062 and CIOKGNMK_00524

53. Ampicilin transport  periplasm (APCtpp)
   Ampicillin [periplasm] → Ampicillin [cytosol]

54. L-asparagine reversible transport via proton symport (periplasm) (ASNt2rpp)
   L-Asparagine [periplasm] + H+ [periplasm] → L-Asparagine [cytosol] + H+ [cytosol]
   Genes: CIOKGNMK_04272

55. Arsenite transporter via sodium antiport (periplasm) (ASO3t4pp)
   Arsenite [cytosol] + Sodium [periplasm] → Arsenite [periplasm] + Sodium [cytosol]

56. Arsenate reversible transport via symport (periplasm) (ASO4rt2rpp)
   Arsenate [periplasm] + H+ [periplasm] → Arsenate [cytosol] + H+ [cytosol]
   Genes: CIOKGNMK_01183

57. L-aspartate transport via ABC system (periplasm) (ASPabcpp), EC 3.6.3.21
   L-Aspartate [periplasm] + ATP [cytosol] + H2O [cytosol] → ADP [cytosol] + L-Aspartate [cytosol] + H+ [cytosol] + Phosphate [cytosol]
   Genes: (CIOKGNMK_02102 and CIOKGNMK_02104) or (CIOKGNMK_03923 and CIOKGNMK_03924 and CIOKGNMK_03925 and CIOKGNMK_03926) or (CIOKGNMK_04817 and CIOKGNMK_04818 and CIOKGNMK_04819 and CIOKGNMK_04820)

58. Aspartate transport via proton symport (2 H) (periplasm) (ASPt2_2pp)
   L-Aspartate [periplasm] + 2 H+ [periplasm] → L-Aspartate [cytosol] + 2 H+ [cytosol]
   Genes: CIOKGNMK_02347

59. L-asparate transport via proton symport (3 H) (periplasm) (ASPt2_3pp)
   L-Aspartate [periplasm] + 3 H+ [periplasm] → L-Aspartate [cytosol] + 3 H+ [cytosol]
   Genes: CIOKGNMK_02084

60. L-aspartate transport in via proton symport (periplasm) (ASPt2pp)
   L-Aspartate [periplasm] + H+ [periplasm] → L-Aspartate [cytosol] + H+ [cytosol]
   Genes: CIOKGNMK_02167

61. Beta-alanine transport in via proton symport (periplasm) (BALAt2pp)
   Beta-Alanine [periplasm] + H+ [periplasm] → Beta-Alanine [cytosol] + H+ [cytosol]
   Genes: CIOKGNMK_00326 or CIOKGNMK_01394

62. Bicarbonate transport via ABC system (periplasm) (BCT1_syn)
   ATP [cytosol] + H2O [cytosol] + Bicarbonate [periplasm] → ADP [cytosol] + H+ [cytosol] + Bicarbonate [cytosol] + Phosphate [cytosol]
   Genes: CIOKGNMK_02381 and CIOKGNMK_03075 and CIOKGNMK_03076

63. Transport of (r)-3-hydroxybutanoate [extraorganism-cytosol](passive) (BHBtpp)
   (R)-3-Hydroxybutanoate [periplasm] + H+ [periplasm] → (R)-3-Hydroxybutanoate [cytosol] + H+ [cytosol]
   Genes: CIOKGNMK_00497

64. R 3 Hydroxy acid transport diffusion C40   periplasm (RHA40tpp)
   (R)-3-Hydroxybutanoate [periplasm] ⇌ (R)-3-Hydroxybutanoate [cytosol]

65. Biotin transport via proton symport (periplasm) (BTNt2ipp)
   Biotin [periplasm] + H+ [periplasm] → Biotin [cytosol] + H+ [cytosol]

66. Butanol transport via proton symport (periplasm) (BTOHt2rpp)
   Butanol [periplasm] + H+ [periplasm] → Butanol [cytosol] + H+ [cytosol]

67. Butanesulfonate transport via ABC system (periplasm) (BUTSO3abcpp)
   ATP [cytosol] + Butanesulfonate [periplasm] + H2O [cytosol] → ADP [cytosol] + Butanesulfonate [cytosol] + H+ [cytosol] + Phosphate [cytosol]
   Genes: CIOKGNMK_00416 or CIOKGNMK_01347 or (CIOKGNMK_00415 and CIOKGNMK_03325) or (CIOKGNMK_01344 and CIOKGNMK_01347) or (CIOKGNMK_01345 and CIOKGNMK_01347) or (CIOKGNMK_01344 and CIOKGNMK_01345 and CIOKGNMK_01347) or (CIOKGNMK_01344 and CIOKGNMK_01345 and CIOKGNMK_02946) or (CIOKGNMK_03806 and CIOKGNMK_03807 and CIOKGNMK_03808)

68. Butyrate transport via sodium symport (periplasm) (BUTt4pp)
   Butyrate (n-C4:0) [periplasm] + Sodium [periplasm] → Butyrate (n-C4:0) [cytosol] + Sodium [cytosol]

69. Benzyl alcohol transport in via proton symport (periplasm) (BZALCt2pp)
   Benzyl alcohol [periplasm] + H+ [periplasm] → Benzyl alcohol [cytosol] + H+ [cytosol]

70. Benzaldehyde transport in via proton symport (periplasm) (BZALt2pp)
   Benzaldehyde [periplasm] + H+ [periplasm] → Benzaldehyde [cytosol] + H+ [cytosol]

71. Benzoate transport in via proton symport (periplasm) (BZt1pp)
   Benzoate [periplasm] + H+ [periplasm] → Benzoate [cytosol] + H+ [cytosol]
   Genes: CIOKGNMK_00378

72. Benzoate transport in via proton symport  2H (BZt2_pp)
   Benzoate [periplasm] + 2 H+ [periplasm] → Benzoate [cytosol] + 2 H+ [cytosol]
   Genes: CIOKGNMK_04334

73. Calcium transport via ABC system (periplasm) (CA2abcpp), EC 3.6.3.8
   ATP [cytosol] + Calcium [periplasm] + H2O [cytosol] → ADP [cytosol] + Calcium [cytosol] + H+ [cytosol] + Phosphate [cytosol]
   Genes: CIOKGNMK_03885

74. Cadmium (Cd+2) transport out via proton antiport (periplasm) (CD2t4pp)
   Cadmium [cytosol] + H+ [periplasm] + Potassium [periplasm] → Cadmium [periplasm] + H+ [cytosol] + Potassium [cytosol]
   Genes: CIOKGNMK_01594 or CIOKGNMK_03414

75. L-Cysteinylglycine (Cys-Gly) transport via ABC system (periplasm) (CGLYabcpp)
   ATP [cytosol] + Cys Gly [periplasm] + H2O [cytosol] → ADP [cytosol] + Cys Gly [cytosol] + H+ [cytosol] + Phosphate [cytosol]
   Genes: (CIOKGNMK_02386 and CIOKGNMK_02387 and CIOKGNMK_02389 and CIOKGNMK_04525) or (CIOKGNMK_02366 and CIOKGNMK_02367 and CIOKGNMK_02368 and CIOKGNMK_02369 and CIOKGNMK_02370)

76. Chloramphenicol transport via diffusion  periplasm to cytosol (CMt2ppi)
   Chloramphenicol [periplasm] → Chloramphenicol [cytosol]

77. Cobalt transport out via proton antiporter (periplasm) (COBALTt4pp)
   Co2+ [cytosol] + H+ [periplasm] + Potassium [periplasm] → Co2+ [periplasm] + H+ [cytosol] + Potassium [cytosol]
   Genes: CIOKGNMK_01594 or CIOKGNMK_03414

78. Conyferyl alcohol transport via diffusion   periplasm (CONFRLtpp)
   Coniferol [periplasm] ⇌ Coniferol [cytosol]

79. Creatine transport via proton symport  reversible  periplasm (CREATtpp)
   Creatine cytosol [periplasm] + H+ [periplasm] → Creatine cytosol [cytosol] + H+ [cytosol]
   Genes: CIOKGNMK_00655

80. L-carnitine transport via ABC system (periplasm) (CRNabcpp)
   ATP [cytosol] + L-Carnitine [periplasm] + H2O [cytosol] → ADP [cytosol] + L-Carnitine [cytosol] + H+ [cytosol] + Phosphate [cytosol]
   Genes: (CIOKGNMK_00619 and CIOKGNMK_03339 and CIOKGNMK_03340) or (CIOKGNMK_00920 and CIOKGNMK_00921 and CIOKGNMK_00923) or (CIOKGNMK_00921 and CIOKGNMK_00922 and CIOKGNMK_00923) or (CIOKGNMK_03339 and CIOKGNMK_03340 and CIOKGNMK_03341)

81. L-carnitine outward transport (H+ antiport) (CRNt2rpp)
   L-Carnitine [periplasm] + H+ [periplasm] → L-Carnitine [cytosol] + H+ [cytosol]
   Genes: CIOKGNMK_02567 or CIOKGNMK_03734

82. Carnitine/butyrobetaine antiporter (periplasm) (CRNt7pp)
   L-Carnitine [periplasm] + Gamma-butyrobetaine [cytosol] → L-Carnitine [cytosol] + Gamma-butyrobetaine [periplasm]

83. Chromate transport via ABC system (periplasm) (CRO4abcpp)
   ATP [cytosol] + Chromate [periplasm] + H2O [cytosol] → ADP [cytosol] + Chromate [cytosol] + H+ [cytosol] + Phosphate [cytosol]
   Genes: CIOKGNMK_02213 and CIOKGNMK_04292

84. Cytosine transport in via proton symport (periplasm) (CSNt2pp)
   Cytosine [periplasm] + H+ [periplasm] → Cytosine [cytosol] + H+ [cytosol]
   Genes: CIOKGNMK_00218

85. Crotonobetaine transport via ABC system (periplasm) (CTBTabcpp)
   ATP [cytosol] + Crotonobetaine [periplasm] + H2O [cytosol] → ADP [cytosol] + Crotonobetaine [cytosol] + H+ [cytosol] + Phosphate [cytosol]
   Genes: (CIOKGNMK_00619 and CIOKGNMK_03339 and CIOKGNMK_03340) or (CIOKGNMK_03339 and CIOKGNMK_03340 and CIOKGNMK_03341)

86. Cronobetaine outward transport (H+ antiport) (CTBTt2rpp)
   Crotonobetaine [periplasm] + H+ [periplasm] ⇌ Crotonobetaine [cytosol] + H+ [cytosol]
   Genes: CIOKGNMK_02567 or CIOKGNMK_03734

87. Cyanate transport via proton symport  periplasm (CYANt2pp)
   Hydrogen cyanide [periplasm] + H+ [periplasm] → Hydrogen cyanide [cytosol] + H+ [cytosol]
   Genes: CIOKGNMK_00364 or CIOKGNMK_03036

88. Cyanate transport via proton symport (periplasm) (CYNTt2pp)
   Cyanate [periplasm] + H+ [periplasm] → Cyanate [cytosol] + H+ [cytosol]
   Genes: CIOKGNMK_02804

89. D-cysteine uptake via ABC system (periplasm) (CYSDabcpp)
   ATP [cytosol] + D-Cysteine [periplasm] + H2O [cytosol] → ADP [cytosol] + D-Cysteine [cytosol] + H+ [cytosol] + Phosphate [cytosol]

90. Cytidine transport in via proton symport (periplasm) (CYTDt2pp)
   Cytidine [periplasm] + H+ [periplasm] → Cytidine [cytosol] + H+ [cytosol]
   Genes: CIOKGNMK_01921

91. Deoxyadenosine transport in via proton symport (periplasm) (DADNt2pp)
   Deoxyadenosine [periplasm] + H+ [periplasm] → Deoxyadenosine [cytosol] + H+ [cytosol]
   Genes: CIOKGNMK_01921

92. D-alanine transport via ABC peptide transporter (DALAabcpp)
   D-Alanine [periplasm] + ATP [cytosol] + H2O [cytosol] → ADP [cytosol] + D-Alanine [cytosol] + H+ [cytosol] + Phosphate [cytosol]
   Genes: CIOKGNMK_03201 and CIOKGNMK_03202 and CIOKGNMK_03203 and CIOKGNMK_03204 and CIOKGNMK_03205

93. D-alanine transport in via proton symport (periplasm) (DALAt2pp)
   D-Alanine [periplasm] + H+ [periplasm] → D-Alanine [cytosol] + H+ [cytosol]
   Genes: CIOKGNMK_01394

94. M-diaminopimelic acid ABC transport (periplasm) (DAPabcpp)
   Meso-2,6-Diaminoheptanedioate [periplasm] + ATP [cytosol] + H2O [cytosol] → Meso-2,6-Diaminoheptanedioate [cytosol] + ADP [cytosol] + H+ [cytosol] + Phosphate [cytosol]
   Genes: CIOKGNMK_03133

95. Deoxycytidine transport in via proton symport (periplasm) (DCYTt2pp)
   Deoxycytidine [periplasm] + H+ [periplasm] → Deoxycytidine [cytosol] + H+ [cytosol]
   Genes: CIOKGNMK_01921

96. 2-dehydro-3-deoxy-D-gluconate transport via proton symport, reversible (periplasm) (DDGLCNt2rpp)
   2-Dehydro-3-deoxy-D-gluconate [periplasm] + H+ [periplasm] → 2-Dehydro-3-deoxy-D-gluconate [cytosol] + H+ [cytosol]
   Genes: CIOKGNMK_01020

97. Dihydroxyacetone transport via facilitated diffusion (periplasm) (DHAtpp)
   Dihydroxyacetone [periplasm] ⇌ Dihydroxyacetone [cytosol]

98. Deoxy D ribose transport via proton symport periplasm (DRIBtpp)
   Deoxyribose [periplasm] + H+ [periplasm] → Deoxyribose [cytosol] + H+ [cytosol]
   Genes: CIOKGNMK_02541

99. D-serine transport in via proton symport (periplasm) (DSERt2pp)
   H+ [periplasm] + D-Serine [periplasm] → H+ [cytosol] + D-Serine [cytosol]
   Genes: CIOKGNMK_01394

100. Deoxyuridine transport in via proton symport (periplasm) (DURIt2pp)
   Deoxyuridine [periplasm] + H+ [periplasm] → Deoxyuridine [cytosol] + H+ [cytosol]
   Genes: CIOKGNMK_01921

101. 1-deoxy-d-xyluose transport (DXYLUDtpp)
   1-deoxy-D-xylulose [periplasm] + H+ [periplasm] → 1-deoxy-D-xylulose [cytosol] + H+ [cytosol]

102. D-lactate transport via proton symport (periplasm) (D_LACt2pp)
   H+ [periplasm] + D-Lactate [periplasm] ⇌ H+ [cytosol] + D-Lactate [cytosol]
   Genes: CIOKGNMK_02805

103. Ethanolamine transport in via proton symport (ETHAt2pp)
   Ethanolamine [periplasm] + H+ [periplasm] → Ethanolamine [cytosol] + H+ [cytosol]
   Genes: CIOKGNMK_02837

104. Ethanesulfonate transport via ABC system (periplasm) (ETHSO3abcpp)
   ATP [cytosol] + Ethanesulfonate [periplasm] + H2O [cytosol] → ADP [cytosol] + Ethanesulfonate [cytosol] + H+ [cytosol] + Phosphate [cytosol]
   Genes: CIOKGNMK_00416 or CIOKGNMK_01347 or (CIOKGNMK_00415 and CIOKGNMK_03325) or (CIOKGNMK_01344 and CIOKGNMK_01347) or (CIOKGNMK_01345 and CIOKGNMK_01347) or (CIOKGNMK_01344 and CIOKGNMK_01345 and CIOKGNMK_01347) or (CIOKGNMK_01344 and CIOKGNMK_01345 and CIOKGNMK_02946)

105. Ethanol reversible transport via diffusion (periplasm) (ETOHtrpp)
   Ethanol [periplasm] ⇌ Ethanol [cytosol]
   Genes: none (spontaneous)

106. Fructose-6-phosphate transport via phosphate antiport (periplasm) (F6Pt6_2pp)
   D-Fructose 6-phosphate [periplasm] + 2 Phosphate [cytosol] → D-Fructose 6-phosphate [cytosol] + 2 Phosphate [periplasm]
   Genes: CIOKGNMK_03104

107. Fatty-acid--CoA ligase (isobutanoate transport via vectoral Co-A coupling) (FACOAL40It2pp)
   ATP [cytosol] + CoA [cytosol] + H+ [periplasm] + Isobutyrate [periplasm] → AMP [cytosol] + H+ [cytosol] + Isobutyryl-CoA [cytosol] + Diphosphate [cytosol]

108. Fatty-acid--CoA ligase (isovalerate transport via vectoral Co-A coupling) (FACOAL50It2pp)
   3-Methylbutanoic acid [periplasm] + ATP [cytosol] + CoA [cytosol] + H+ [periplasm] → AMP [cytosol] + H+ [cytosol] + Isovaleryl-CoA [cytosol] + Diphosphate [cytosol]

109. Fatty-acid--CoA ligase (pentanoate / valerate transport via vectoral Co-A coupling) (FACOAL50t2pp)
   ATP [cytosol] + CoA [cytosol] + H+ [periplasm] + Pentanoate [periplasm] → AMP [cytosol] + H+ [cytosol] + Diphosphate [cytosol] + Pentanoyl-CoA [cytosol]
   Genes: CIOKGNMK_01420

110. FAD transporter, periplasm (FADt)
   FAD [cytosol] → FAD [periplasm]
   Genes: CIOKGNMK_03200

111. Iron (III) transport via ABC system (GTP) (periplasm) (FE3Gabcpp)
   Iron (Fe3+) [periplasm] + GTP [cytosol] + H2O [cytosol] → Iron (Fe3+) [cytosol] + GDP [cytosol] + H+ [cytosol] + Phosphate [cytosol]
   Genes: CIOKGNMK_03234

112. Enterochelin transport2 via ABC system periplasm (FEENTER2tpp)
   ATP [cytosol] + Enterochelin [cytosol] + H2O [cytosol] → ADP [cytosol] + Enterochelin [periplasm] + H+ [cytosol] + Phosphate [cytosol]
   Genes: CIOKGNMK_01806 or CIOKGNMK_04594

113. Enterochelin transport (secretion) (FEENTERtpp)
   Enterochelin [cytosol] + H+ [periplasm] → Enterochelin [periplasm] + H+ [cytosol]
   Genes: CIOKGNMK_02032

114. Ferulate transport via diffusion   periplasm (FERtpp)
   Ferulate [periplasm] ⇌ Ferulate [cytosol]

115. FMN transporter, periplasm (FMNt)
   FMN C17H19N4O9P [cytosol] → FMN C17H19N4O9P [periplasm]
   Genes: CIOKGNMK_03200

116. Formamide transport (FOAMtrpp)
   Formamide [cytosol] ⇌ Formamide [periplasm]

117. Fructoselysine transport via proton symport (periplasm) (FRULYSt2pp)
   Fructoselysine [periplasm] + H+ [periplasm] → Fructoselysine [cytosol] + H+ [cytosol]

118. D-fructuronate transport via proton symport, reversible (periplasm) (FRUURt2rpp)
   D-Fructuronate [periplasm] + H+ [periplasm] → D-Fructuronate [cytosol] + H+ [cytosol]

119. L-fucose transport via proton symport (periplasm) (FUCtpp)
   L-Fucose [periplasm] + H+ [periplasm] → L-Fucose [cytosol] + H+ [cytosol]

120. Fumarate transport via proton symport (2 H) (periplasm) (FUMt2_2pp)
   Fumarate [periplasm] + 2 H+ [periplasm] → Fumarate [cytosol] + 2 H+ [cytosol]
   Genes: CIOKGNMK_02347 or CIOKGNMK_04334

121. Succinate:fumarate antiporter (periplasm) (SUCFUMtpp)
   Fumarate [periplasm] + Succinate [cytosol] ⇌ Fumarate [cytosol] + Succinate [periplasm]
   Genes: CIOKGNMK_02084

122. Succinate transport via proton symport (2 H) (periplasm) (SUCCt2_2pp)
   2 H+ [periplasm] + Succinate [periplasm] → 2 H+ [cytosol] + Succinate [cytosol]
   Genes: CIOKGNMK_02347 or CIOKGNMK_04334

123. Succinate transport out via proton antiport (periplasm) (SUCCt3pp)
   H+ [periplasm] + Succinate [cytosol] → H+ [cytosol] + Succinate [periplasm]

124. Succintate transport via proton symport (3 H) (periplasm) (SUCCt2_3pp)
   3 H+ [periplasm] + Succinate [periplasm] → 3 H+ [cytosol] + Succinate [cytosol]
   Genes: CIOKGNMK_02084

125. Tartrate/succinate antiporter (periplasm) (TARTRt7pp)
   Succinate [cytosol] + L-tartrate [periplasm] ⇌ Succinate [periplasm] + L-tartrate [cytosol]
   Genes: CIOKGNMK_03601

126. Fumarate transport via proton symport (3 H) (periplasm) (FUMt2_3pp)
   Fumarate [periplasm] + 3 H+ [periplasm] → Fumarate [cytosol] + 3 H+ [cytosol]
   Genes: CIOKGNMK_02084

127. Sn-glycerol-3-phosphocholine transport via ABC system (periplasm) (G3PCabcpp)
   ATP [cytosol] + Sn-Glycero-3-phosphocholine [periplasm] + H2O [cytosol] → ADP [cytosol] + Sn-Glycero-3-phosphocholine [cytosol] + H+ [cytosol] + Phosphate [cytosol]
   Genes: CIOKGNMK_02226 and CIOKGNMK_02227 and CIOKGNMK_02228 and CIOKGNMK_02229

128. Sn-glycerol-3-phosphoethanolamine transport via ABC system (periplasm) (G3PEabcpp)
   ATP [cytosol] + Sn-Glycero-3-phosphoethanolamine [periplasm] + H2O [cytosol] → ADP [cytosol] + Sn-Glycero-3-phosphoethanolamine [cytosol] + H+ [cytosol] + Phosphate [cytosol]
   Genes: CIOKGNMK_02226 and CIOKGNMK_02227 and CIOKGNMK_02228 and CIOKGNMK_02229

129. Sn-glycerol-3-phosphoglycerol transport via ABC system (periplasm) (G3PGabcpp)
   ATP [cytosol] + Glycerophosphoglycerol [periplasm] + H2O [cytosol] → ADP [cytosol] + Glycerophosphoglycerol [cytosol] + H+ [cytosol] + Phosphate [cytosol]
   Genes: CIOKGNMK_02226 and CIOKGNMK_02227 and CIOKGNMK_02228 and CIOKGNMK_02229

130. Sn-glycerol-3-phosphoethanolamine transport via ABC system (periplasm) (G3PIabcpp)
   ATP [cytosol] + Sn-Glycero-3-phospho-1-inositol [periplasm] + H2O [cytosol] → ADP [cytosol] + Sn-Glycero-3-phospho-1-inositol [cytosol] + H+ [cytosol] + Phosphate [cytosol]
   Genes: CIOKGNMK_02226 and CIOKGNMK_02227 and CIOKGNMK_02228 and CIOKGNMK_02229

131. Sn-glycerol-3-phosphoserine transport via ABC system (periplasm) (G3PSabcpp)
   ATP [cytosol] + Glycerophosphoserine [periplasm] + H2O [cytosol] → ADP [cytosol] + Glycerophosphoserine [cytosol] + H+ [cytosol] + Phosphate [cytosol]
   Genes: CIOKGNMK_02226 and CIOKGNMK_02227 and CIOKGNMK_02228 and CIOKGNMK_02229

132. Glucose-6-phosphate transport via phosphate antiport (periplasm) (G6Pt6_2pp)
   D-Glucose 6-phosphate [periplasm] + 2 Phosphate [cytosol] → D-Glucose 6-phosphate [cytosol] + 2 Phosphate [periplasm]
   Genes: CIOKGNMK_03104

133. L-galactonate transport via proton symport (periplasm) (GALCTNLt2pp)
   L-Galactonate [periplasm] + H+ [periplasm] → L-Galactonate [cytosol] + H+ [cytosol]
   Genes: CIOKGNMK_04530

134. D-galactonate transport via proton symport (periplasm) (GALCTNt2pp)
   D-Galactonate [periplasm] + H+ [periplasm] → D-Galactonate [cytosol] + H+ [cytosol]
   Genes: CIOKGNMK_02465

135. D-galactarte transport via proton symport, reversible (periplasm) (GALCTt2rpp)
   D-Galactarate [periplasm] + H+ [periplasm] → D-Galactarate [cytosol] + H+ [cytosol]
   Genes: CIOKGNMK_00850 or CIOKGNMK_04546 or CIOKGNMK_04677

136. D-galacturonate transport via proton symport, reversible (periplasm) (GALURt2rpp)
   D-Galacturonate [periplasm] + H+ [periplasm] → D-Galacturonate [cytosol] + H+ [cytosol]
   Genes: CIOKGNMK_00797 or CIOKGNMK_03835 or CIOKGNMK_04128

137. D-galactose transport via ABC system (periplasm) (GALabcpp), EC 3.6.3.17
   ATP [cytosol] + D-Galactose [periplasm] + H2O [cytosol] → ADP [cytosol] + D-Galactose [cytosol] + H+ [cytosol] + Phosphate [cytosol]
   Genes: (CIOKGNMK_04990 and CIOKGNMK_04991) or (CIOKGNMK_00524 and CIOKGNMK_01729 and CIOKGNMK_01731) or (CIOKGNMK_01729 and CIOKGNMK_01730 and CIOKGNMK_01731) or (CIOKGNMK_04989 and CIOKGNMK_04991 and CIOKGNMK_04992) or (CIOKGNMK_04989 and CIOKGNMK_04990 and CIOKGNMK_04991 and CIOKGNMK_04992)

138. D-galactose transport in via proton symport (periplasm) (GALt2pp)
   D-Galactose [periplasm] + H+ [periplasm] → D-Galactose [cytosol] + H+ [cytosol]
   Genes: CIOKGNMK_04601

139. D-Glucosamine 6-phosphate transport via phosphate antiport (periplasm) (GAM6Pt6_2pp)
   D-Glucosamine 6-phosphate [periplasm] + 2 Phosphate [cytosol] → D-Glucosamine 6-phosphate [cytosol] + 2 Phosphate [periplasm]
   Genes: CIOKGNMK_03104

140. D-gluconate transport via proton symport, reversible (periplasm) (GLCNt2rpp)
   D-Gluconate [periplasm] + H+ [periplasm] → D-Gluconate [cytosol] + H+ [cytosol]
   Genes: CIOKGNMK_01636 or CIOKGNMK_02217 or CIOKGNMK_03894 or CIOKGNMK_04115

141. D-glucarate transport via proton symport, reversible (periplasm) (GLCRt2rpp)
   D-Glucarate [periplasm] + H+ [periplasm] → D-Glucarate [cytosol] + H+ [cytosol]
   Genes: CIOKGNMK_00850 or CIOKGNMK_04546 or CIOKGNMK_04677

142. D-glucuronate transport via proton symport, reversible (periplasm) (GLCURt2rpp)
   D-Glucuronate [periplasm] + H+ [periplasm] → D-Glucuronate [cytosol] + H+ [cytosol]
   Genes: CIOKGNMK_00797 or CIOKGNMK_01020 or CIOKGNMK_03835 or CIOKGNMK_04128